One subsystem of Result_Synechocystis_iJN678 (ankueken/SCC), a genome-scale metabolic model of Synechocystis sp. PCC 6803: 20 reactions and 23 genes.

1. malic enzyme (NAD), EC 1.1.1.38
   Nicotinamide adenine dinucleotide phosphate + L-Malate => CO2 + Nicotinamide adenine dinucleotide phosphate - reduced + Pyruvate  (cytosol)
   Genes: slr0721

2. D-lactate dehydrogenase, EC 1.1.1.28
   H+ + Nicotinamide adenine dinucleotide - reduced + Pyruvate => Nicotinamide adenine dinucleotide + D-Lactate  (cytosol)
   Genes: slr1556

3. D-lactate dehydrogenase, EC 1.1.1.28
   Nicotinamide adenine dinucleotide + D-Lactate => H+ + Nicotinamide adenine dinucleotide - reduced + Pyruvate  (cytosol)
   Genes: slr1556

4. pyruvate dehydrogenase, EC 1.2.4.1, 1.8.1.4, 2.3.1.12
   Nicotinamide adenine dinucleotide + Coenzyme A + Pyruvate => Nicotinamide adenine dinucleotide - reduced + CO2 + Acetyl-CoA  (cytosol)
   Genes: sll1721 and sll1841 and slr1096

5. acetyl-CoA carboxylase, reversible reaction, EC 6.4.1.2
   ATP + Acetyl-CoA + Bicarbonate => ADP + H+ + Malonyl-CoA + Phosphate  (cytosol)
   Genes: sll0728 and slr0435 and sll0053 and sll0336

6. acetyl-CoA carboxylase, reversible reaction, EC 6.4.1.2
   ADP + H+ + Malonyl-CoA + Phosphate => ATP + Acetyl-CoA + Bicarbonate  (cytosol)
   Genes: sll0728 and slr0435 and sll0053 and sll0336

7. 2-isopropylmalate synthase, EC 4.1.3.12
   H2O + Acetyl-CoA + 3-Methyl-2-oxobutanoate => H+ + Coenzyme A + 3-Carboxy-3-hydroxy-4-methylpentanoate  (cytosol)
   Genes: (sll1564) or (slr0186)

8. phosphotransacetylase, EC 2.3.1.8
   Acetyl-CoA + Phosphate => Coenzyme A + Acetyl phosphate  (cytosol)
   Genes: slr2132

9. acetate kinase, EC 6.2.1.1
   ADP + Acetyl phosphate => ATP + Acetate  (cytosol)
   Genes: sll1299

10. acetate kinase, EC 6.2.1.1
   ATP + Acetate => ADP + Acetyl phosphate  (cytosol)
   Genes: sll1299

11. phosphotransacetylase, EC 2.3.1.8
   Coenzyme A + Acetyl phosphate => Acetyl-CoA + Phosphate  (cytosol)
   Genes: slr2132

12. Pyruvate-ferredoxin oxidoreductase, EC 1.2.7.1
   Coenzyme A + Pyruvate + 2 Oxidized ferredoxin => H+ + CO2 + Acetyl-CoA + 2 Reduced ferredoxin  (cytosol)
   Genes: sll0741

13. phosphoenolpyruvate synthase, EC 2.7.9.2
   ATP + H2O + Pyruvate => 2 H+ + Phosphate + AMP + Phosphoenolpyruvate  (cytosol)
   Genes: slr0301
   Note: Essential gene

14. phosphoenolpyruvate carboxylase, EC 4.1.1.31
   CO2 + H2O + Phosphoenolpyruvate => H+ + Phosphate + Oxaloacetate  (cytosol)
   Genes: sll0920

15. methylglyoxal synthase, EC 4.2.3.3
   Dihydroxyacetone phosphate => Phosphate + Methylglyoxal  (cytosol)
   Genes: sll0036

16. lactoylglutathione lyase, EC 4.4.1.5
   Reduced glutathione + Methylglyoxal => (R)-S-Lactoylglutathione  (cytosol)
   Genes: slr0381

17. hydroxyacylglutathione hydrolase, EC 3.1.2.6
   H2O + (R)-S-Lactoylglutathione => H+ + Reduced glutathione + D-Lactate  (cytosol)
   Genes: (sll1019) or (slr1259)

18. lactoylglutathione lyase, EC 4.4.1.5
   (R)-S-Lactoylglutathione => Reduced glutathione + Methylglyoxal  (cytosol)
   Genes: slr0381

19. UDPglucose 4-epimerase, EC 5.1.3.2
   UDPglucose => UDPgalactose  (cytosol)
   Genes: sll0244 or slr1067 or slr1078

20. UDPglucose 4-epimerase, EC 5.1.3.2
   UDPgalactose => UDPglucose  (cytosol)
   Genes: sll0244 or slr1067 or slr1078

Genes: sll0728, slr0435, sll0053, sll0336, sll1299, sll1019, slr1259, sll1564, slr0186, slr1556, slr0721, sll0036, slr0381, sll1721, sll1841, slr1096, sll0741, sll0920, slr0301, slr2132, sll0244, slr1067, slr1078

Subsystem: Pyruvate metabolism